2-Oxocarboxylic acid metabolism - Pseudomonas aeruginosa RP73
KEGG pathway prp01210
Organism: Pseudomonas aeruginosa RP73 (Prokaryotes > Bacteria > other Gammaproteobacteria > Pseudomonas)
The steps and any description are KEGG's general ones. This genome's genes are matched to them by orthology.
Class: Pathway map

Valine/isoleucine biosynthesis, pyruvate => valine / 2-oxobutanoate => isoleucine (module M00019, complete in this genome)
1) Pyruvate => (S)-2-Acetolactate. (S)-2-Acetolactate + CO2 <=> 2 Pyruvate (R00226, EC 2.2.1.6). Catalysed by acetolactate synthase I/II/III large subunit: M062_07610, M062_10600, M062_22030, M062_24760; acetolactate synthase I/III small subunit: M062_24755.
2) (S)-2-Acetolactate <=> 3-Hydroxy-3-methyl-2-oxobutanoic acid (R05071, EC 1.1.1.86). Catalysed by ketol-acid reductoisomerase: M062_24750.
3) 3-Hydroxy-3-methyl-2-oxobutanoic acid => (R)-2,3-Dihydroxy-3-methylbutanoate. (R)-2,3-Dihydroxy-3-methylbutanoate + NADP+ <=> 3-Hydroxy-3-methyl-2-oxobutanoic acid + NADPH + H+ (R04440, EC 1.1.1.86). Catalysed by ketol-acid reductoisomerase: M062_24750.
Alternative to steps 2-3: (S)-2-Acetolactate => (R)-2,3-Dihydroxy-3-methylbutanoate. (R)-2,3-Dihydroxy-3-methylbutanoate + NADP+ <=> (S)-2-Acetolactate + NADPH + H+ (R04439, EC 1.1.1.86). Catalysed by ketol-acid reductoisomerase: M062_24750.
4) (R)-2,3-Dihydroxy-3-methylbutanoate => 3-Methyl-2-oxobutanoic acid. (R)-2,3-Dihydroxy-3-methylbutanoate <=> 3-Methyl-2-oxobutanoic acid + H2O (R04441, EC 4.2.1.9). Catalysed by dihydroxy-acid dehydratase: M062_01765.
5) 3-Methyl-2-oxobutanoic acid <=> L-Valine. L-Valine + 2-Oxoglutarate <=> 3-Methyl-2-oxobutanoic acid + L-Glutamate (R01214, EC 2.6.1.42). Catalysed by branched-chain amino acid aminotransferase: M062_26425.
6) New starting compound: 2-Oxobutanoate => (S)-2-Aceto-2-hydroxybutanoate. Pyruvate + 2-Oxobutanoate <=> (S)-2-Aceto-2-hydroxybutanoate + CO2 (R08648, EC 2.2.1.6). Catalysed by acetolactate synthase I/II/III large subunit: M062_07610, M062_10600, M062_22030, M062_24760; acetolactate synthase I/III small subunit: M062_24755.
7) (S)-2-Aceto-2-hydroxybutanoate <=> (R)-3-Hydroxy-3-methyl-2-oxopentanoate (R05069, EC 1.1.1.86). Catalysed by ketol-acid reductoisomerase: M062_24750.
8) (R)-3-Hydroxy-3-methyl-2-oxopentanoate => (R)-2,3-Dihydroxy-3-methylpentanoate. (R)-2,3-Dihydroxy-3-methylpentanoate + NADP+ <=> (R)-3-Hydroxy-3-methyl-2-oxopentanoate + NADPH + H+ (R05068, EC 1.1.1.86). Catalysed by ketol-acid reductoisomerase: M062_24750.
9) (R)-2,3-Dihydroxy-3-methylpentanoate => (S)-3-Methyl-2-oxopentanoic acid. (R)-2,3-Dihydroxy-3-methylpentanoate <=> (S)-3-Methyl-2-oxopentanoic acid + H2O (R05070, EC 4.2.1.9). Catalysed by dihydroxy-acid dehydratase: M062_01765.
10) (S)-3-Methyl-2-oxopentanoic acid <=> L-Isoleucine. L-Isoleucine + 2-Oxoglutarate <=> (S)-3-Methyl-2-oxopentanoic acid + L-Glutamate (R02199, EC 2.6.1.42). Catalysed by branched-chain amino acid aminotransferase: M062_26425.

Citrate cycle, first carbon oxidation, oxaloacetate => 2-oxoglutarate (module M00010, complete in this genome)
1) Oxaloacetate + Acetyl-CoA => Citrate. Citrate + CoA <=> Acetyl-CoA + H2O + Oxaloacetate (R00351, EC 2.3.3.1, 2.3.3.5). Catalysed by citrate synthase: gltA (M062_08435); 2-methylcitrate synthase: M062_03875.
2) Citrate => Isocitrate. Citrate <=> cis-Aconitate + H2O (R01325, EC 4.2.1.3). Catalysed by aconitate hydratase: M062_08340; aconitate hydratase 2 / 2-methylisocitrate dehydratase: M062_09315. Then: Isocitrate <=> cis-Aconitate + H2O (R01900, EC 4.2.1.3). Catalysed by aconitate hydratase: M062_08340; aconitate hydratase 2 / 2-methylisocitrate dehydratase: M062_09315. Alternatively: Citrate <=> Isocitrate (R01324, EC 4.2.1.3). Catalysed by aconitate hydratase: M062_08340; aconitate hydratase 2 / 2-methylisocitrate dehydratase: M062_09315.
3) Isocitrate => 2-Oxoglutarate. Isocitrate + NADP+ <=> Oxalosuccinate + NADPH + H+ (R01899, EC 1.1.1.42). Catalysed by isocitrate dehydrogenase: M062_13935, M062_13940. Then: Oxalosuccinate <=> 2-Oxoglutarate + CO2 (R00268, EC 1.1.1.42). Catalysed by isocitrate dehydrogenase: M062_13935, M062_13940. Alternatively: Isocitrate + NADP+ <=> 2-Oxoglutarate + CO2 + NADPH + H+ (R00267, EC 1.1.1.42). Catalysed by isocitrate dehydrogenase: M062_13935, M062_13940.

Ornithine biosynthesis, glutamate => ornithine (module M00028, complete in this genome)
1) L-Glutamate => N-Acetyl-L-glutamate. Acetyl-CoA + L-Glutamate <=> CoA + N-Acetyl-L-glutamate (R00259, EC 2.3.1.1). Catalysed by glutamate N-acetyltransferase / amino-acid N-acetyltransferase: argJ (M062_23195); amino-acid N-acetyltransferase: M062_27440; N-acetylglutamate synthase: M062_23860.
2) N-Acetyl-L-glutamate => N-Acetyl-L-glutamate 5-phosphate. ATP + N-Acetyl-L-glutamate <=> ADP + N-Acetyl-L-glutamate 5-phosphate (R02649, EC 2.7.2.8). Catalysed by acetylglutamate kinase: M062_28040.
3) N-Acetyl-L-glutamate 5-phosphate => N-Acetyl-L-glutamate 5-semialdehyde. N-Acetyl-L-glutamate 5-semialdehyde + Orthophosphate + NADP+ <=> N-Acetyl-L-glutamate 5-phosphate + NADPH + H+ (R03443, EC 1.2.1.38). Catalysed by N-acetyl-gamma-glutamyl-phosphate reductase: argC (M062_03225).
4) N-Acetyl-L-glutamate 5-semialdehyde => N-Acetylornithine. N-Acetylornithine + 2-Oxoglutarate <=> N-Acetyl-L-glutamate 5-semialdehyde + L-Glutamate (R02283, EC 2.6.1.11). Catalysed by acetylornithine/N-succinyldiaminopimelate aminotransferase: argD (M062_02660).
5) N-Acetylornithine => L-Ornithine. N-Acetylornithine + H2O <=> Acetate + L-Ornithine (R00669, EC 3.5.1.16). Catalysed by acetylornithine deacetylase: M062_27450, M062_28400. Alternatively: N-Acetylornithine + L-Glutamate <=> L-Ornithine + N-Acetyl-L-glutamate (R02282, EC 2.3.1.35). Catalysed by glutamate N-acetyltransferase / amino-acid N-acetyltransferase: argJ.

Leucine biosynthesis, 2-oxoisovalerate => 2-oxoisocaproate (module M00432, complete in this genome)
1) 3-Methyl-2-oxobutanoic acid + Acetyl-CoA => alpha-Isopropylmalate. alpha-Isopropylmalate + CoA <=> Acetyl-CoA + 3-Methyl-2-oxobutanoic acid + H2O (R01213, EC 2.3.3.13). Catalysed by 2-isopropylmalate synthase: M062_06600, M062_20045.
2) alpha-Isopropylmalate => (2R,3S)-3-Isopropylmalate. alpha-Isopropylmalate <=> 2-Isopropylmaleate + H2O (R03968, EC 4.2.1.33). Catalysed by 3-isopropylmalate/(R)-2-methylmalate dehydratase large subunit: M062_16680; 3-isopropylmalate/(R)-2-methylmalate dehydratase small subunit: M062_16675. Then: (2R,3S)-3-Isopropylmalate <=> 2-Isopropylmaleate + H2O (R04001, EC 4.2.1.33). Catalysed by 3-isopropylmalate/(R)-2-methylmalate dehydratase large subunit: M062_16680; 3-isopropylmalate/(R)-2-methylmalate dehydratase small subunit: M062_16675.
3) (2R,3S)-3-Isopropylmalate => 4-Methyl-2-oxopentanoate. (2R,3S)-3-Isopropylmalate + NAD+ <=> (2S)-2-Isopropyl-3-oxosuccinate + NADH + H+ (R04426, EC 1.1.1.85). Catalysed by 3-isopropylmalate dehydrogenase: M062_16665. Then: 4-Methyl-2-oxopentanoate + CO2 <=> (2S)-2-Isopropyl-3-oxosuccinate (R01652). Non-enzymatic.

Ectoine biosynthesis, aspartate => ectoine (module M00033, partly present)
1) L-Aspartate => 4-Phospho-L-aspartate. ATP + L-Aspartate <=> ADP + 4-Phospho-L-aspartate (R00480, EC 2.7.2.4). Catalysed by aspartate kinase: M062_04410.
2) 4-Phospho-L-aspartate => L-Aspartate 4-semialdehyde. L-Aspartate 4-semialdehyde + Orthophosphate + NADP+ <=> 4-Phospho-L-aspartate + NADPH + H+ (R02291, EC 1.2.1.11). Catalysed by aspartate-semialdehyde dehydrogenase: M062_16660.
3) L-Aspartate 4-semialdehyde => L-2,4-Diaminobutanoate. L-Glutamate + L-Aspartate 4-semialdehyde <=> 2-Oxoglutarate + L-2,4-Diaminobutanoate (R06977, EC 2.6.1.76). Catalysed by diaminobutyrate-2-oxoglutarate transaminase: M062_11565, M062_12590.
4) L-2,4-Diaminobutanoate => N(gamma)-Acetyldiaminobutyrate. Reaction R06978. No gene is listed for this step.
5) N(gamma)-Acetyldiaminobutyrate => Ectoine. Reaction R06979. No gene is listed for this step.

Isoleucine biosynthesis, pyruvate => 2-oxobutanoate (module M00535, partly present)
1) Pyruvate => (R)-2-Methylmalate. Reaction R07399. No gene is listed for this step.
2) (R)-2-Methylmalate => 2-Methylmaleate. (R)-2-Methylmalate <=> 2-Methylmaleate + H2O (R03896, EC 4.2.1.35). Catalysed by 3-isopropylmalate/(R)-2-methylmalate dehydratase large subunit: M062_16680; 3-isopropylmalate/(R)-2-methylmalate dehydratase small subunit: M062_16675.
3) 2-Methylmaleate => D-erythro-3-Methylmalate. 2-Methylmaleate + H2O <=> D-erythro-3-Methylmalate (R03898, EC 4.2.1.35). Catalysed by 3-isopropylmalate/(R)-2-methylmalate dehydratase large subunit: M062_16680; 3-isopropylmalate/(R)-2-methylmalate dehydratase small subunit: M062_16675.
4) D-erythro-3-Methylmalate => 2-Oxobutanoate. 2-Oxobutanoate + CO2 + NADH + H+ <=> D-erythro-3-Methylmalate + NAD+ (R00994, EC 1.1.1.85). Catalysed by 3-isopropylmalate dehydrogenase: M062_16665.

Further reactions
2-Oxoglutarate <=> L-Glutamate. L-Alanine + 2-Oxoglutarate <=> Pyruvate + L-Glutamate (R00258, EC 2.6.1.2). Catalysed by alanine-synthesizing transaminase: M062_15165.
Links 2-Oxoglutarate + L-Phenylalanine and L-Glutamate + Phenylpyruvate. L-Phenylalanine + 2-Oxoglutarate <=> Phenylpyruvate + L-Glutamate (R00694, EC 2.6.1.1). Catalysed by aspartate aminotransferase: M062_04240.
Links 2-Oxoglutarate + L-Tyrosine and L-Glutamate + 3-(4-Hydroxyphenyl)pyruvate. L-Tyrosine + 2-Oxoglutarate <=> 3-(4-Hydroxyphenyl)pyruvate + L-Glutamate (R00734, EC 2.6.1.1). Catalysed by aspartate aminotransferase: M062_04240.
2-Oxoglutarate => Succinyl-CoA. 2-Oxoglutarate + CoA + NAD+ <=> Succinyl-CoA + CO2 + NADH + H+ (R08549, EC 1.2.1.105). Catalysed by 2-oxoglutarate dehydrogenase E1 component: M062_08460; dihydrolipoyl dehydrogenase: M062_08470, M062_11770, M062_25490; 2-oxoglutarate dehydrogenase E2 component (dihydrolipoamide succinyltransferase): M062_08465.
2-Oxoadipate => Glutaryl-CoA. 2-Oxoadipate + CoA + NAD+ <=> Glutaryl-CoA + CO2 + NADH + H+ (R01933, EC 1.2.1.-). Catalysed by dihydrolipoyl dehydrogenase: M062_08470, M062_11770, M062_25490; 2-oxoglutarate dehydrogenase E2 component (dihydrolipoamide succinyltransferase): M062_08465.
2-Oxoadipate <=> L-2-Aminoadipate. L-2-Aminoadipate + 2-Oxoglutarate <=> 2-Oxoadipate + L-Glutamate (R01939, EC 2.6.1.39). Catalysed by 2-aminoadipate transaminase: M062_08805.
Pyruvate => Acetyl-CoA. Pyruvate + CoA + NAD+ <=> Acetyl-CoA + CO2 + NADH + H+ (R00209, EC 1.2.1.104). Catalysed by pyruvate dehydrogenase E1 component: aceE (M062_26435); dihydrolipoyl dehydrogenase: M062_08470, M062_11770, M062_25490; pyruvate dehydrogenase E2 component (dihydrolipoyllysine-residue acetyltransferase): M062_21890, M062_26440.
3-Methyl-2-oxobutanoic acid => 2-Methylpropanoyl-CoA. 3-Methyl-2-oxobutanoic acid + CoA + NAD+ <=> 2-Methylpropanoyl-CoA + CO2 + NADH + H+ (R01210, EC 1.2.1.25). Catalysed by 2-oxoisovalerate dehydrogenase E1 component subunit alpha: M062_11755, M062_18240; 2-oxoisovalerate dehydrogenase E1 component subunit beta: M062_11760, M062_18235; dihydrolipoyl dehydrogenase: M062_08470, M062_11770, M062_25490; 2-oxoisovalerate dehydrogenase E2 component (dihydrolipoyl transacylase): M062_11765, M062_18230.
2-Oxobutanoate <=> (S)-2-Aminobutanoate. (S)-2-Aminobutanoate + 2-Oxoglutarate <=> 2-Oxobutanoate + L-Glutamate (R10991, EC 2.6.1.42). Catalysed by branched-chain amino acid aminotransferase: M062_26425.
(S)-3-Methyl-2-oxopentanoic acid => (S)-2-Methylbutanoyl-CoA. (S)-3-Methyl-2-oxopentanoic acid + CoA + NAD+ <=> (S)-2-Methylbutanoyl-CoA + CO2 + NADH + H+ (R03171, EC 1.2.1.25). Catalysed by 2-oxoisovalerate dehydrogenase E1 component subunit alpha: M062_11755, M062_18240; 2-oxoisovalerate dehydrogenase E1 component subunit beta: M062_11760, M062_18235; dihydrolipoyl dehydrogenase: M062_08470, M062_11770, M062_25490; 2-oxoisovalerate dehydrogenase E2 component (dihydrolipoyl transacylase): M062_11765, M062_18230.
Oxaloacetate <=> L-Aspartate. L-Aspartate + 2-Oxoglutarate <=> Oxaloacetate + L-Glutamate (R00355, EC 2.6.1.1). Catalysed by aspartate aminotransferase: M062_04240.
alpha-Isopropylmalate => (2R,3S)-3-Isopropylmalate. (2R,3S)-3-Isopropylmalate <=> alpha-Isopropylmalate (R10170, EC 4.2.1.33). Catalysed by 3-isopropylmalate/(R)-2-methylmalate dehydratase large subunit: M062_16680; 3-isopropylmalate/(R)-2-methylmalate dehydratase small subunit: M062_16675.
(2R,3S)-3-Isopropylmalate => 4-Methyl-2-oxopentanoate. (2R,3S)-3-Isopropylmalate + NAD+ <=> 4-Methyl-2-oxopentanoate + CO2 + NADH + H+ (R10052, EC 1.1.1.85). Catalysed by 3-isopropylmalate dehydrogenase: M062_16665.
4-Methyl-2-oxopentanoate <=> L-Leucine. L-Leucine + 2-Oxoglutarate <=> 4-Methyl-2-oxopentanoate + L-Glutamate (R01090, EC 2.6.1.42). Catalysed by branched-chain amino acid aminotransferase: M062_26425.
4-Methyl-2-oxopentanoate => 3-Methylbutanoyl-CoA. 4-Methyl-2-oxopentanoate + CoA + NAD+ <=> 3-Methylbutanoyl-CoA + CO2 + NADH + H+ (R01651, EC 1.2.1.25). Catalysed by 2-oxoisovalerate dehydrogenase E1 component subunit alpha: M062_11755, M062_18240; 2-oxoisovalerate dehydrogenase E1 component subunit beta: M062_11760, M062_18235; dihydrolipoyl dehydrogenase: M062_08470, M062_11770, M062_25490; 2-oxoisovalerate dehydrogenase E2 component (dihydrolipoyl transacylase): M062_11765, M062_18230.
L-Alanine <=> Pyruvate. L-Alanine + Glyoxylate <=> Pyruvate + Glycine (R00369, EC 2.6.1.-). Catalysed by 2-aminoadipate transaminase: M062_08805.
2-(2'-Methylthio)ethylmalic acid <=> 3-(2'-Methylthio)ethylmalic acid (R08620, EC 4.2.1.170). Catalysed by 3-isopropylmalate/(R)-2-methylmalate dehydratase large subunit: M062_16680.
Links 2-Oxo-5-methylthiopentanoic acid and Homomethionine. 2-Oxo-5-methylthiopentanoic acid + L-Amino acid <=> Homomethionine + 2-Oxo acid (R08622, EC 2.6.1.-). Catalysed by branched-chain amino acid aminotransferase: M062_26425.
2-(3'-Methylthio)propylmalic acid <=> 3-(3'-Methylthio)propylmalic acid (R08624, EC 4.2.1.170). Catalysed by 3-isopropylmalate/(R)-2-methylmalate dehydratase large subunit: M062_16680.
Links 2-Oxo-6-methylthiohexanoic acid and Dihomomethionine. 2-Oxo-6-methylthiohexanoic acid + L-Amino acid <=> Dihomomethionine + 2-Oxo acid (R08626, EC 2.6.1.-). Catalysed by branched-chain amino acid aminotransferase: M062_26425.
2-(4'-Methylthio)butylmalic acid <=> 3-(4'-Methylthio)butylmalic acid (R08628, EC 4.2.1.170). Catalysed by 3-isopropylmalate/(R)-2-methylmalate dehydratase large subunit: M062_16680.
2-(5'-Methylthio)pentylmalic acid <=> 3-(5'-Methylthio)pentylmalic acid (R08634, EC 4.2.1.170). Catalysed by 3-isopropylmalate/(R)-2-methylmalate dehydratase large subunit: M062_16680.
2-(6'-Methylthio)hexylmalic acid <=> 3-(6'-Methylthio)hexylmalic acid (R08641, EC 4.2.1.170). Catalysed by 3-isopropylmalate/(R)-2-methylmalate dehydratase large subunit: M062_16680.
2-(7'-Methylthio)heptylmalic acid <=> 3-(7'-Methylthio)heptylmalic acid (R08645, EC 4.2.1.170). Catalysed by 3-isopropylmalate/(R)-2-methylmalate dehydratase large subunit: M062_16680.

Modules complete in this genome
Valine/isoleucine biosynthesis, pyruvate => valine / 2-oxobutanoate => isoleucine (M00019)
Ornithine biosynthesis, glutamate => ornithine (M00028)
Citrate cycle, first carbon oxidation, oxaloacetate => 2-oxoglutarate (M00010)
Citrate cycle, second carbon oxidation, 2-oxoglutarate => oxaloacetate (M00011)
Leucine biosynthesis, 2-oxoisovalerate => 2-oxoisocaproate (M00432)
Pyruvate oxidation, pyruvate => acetyl-CoA (M00307)
